Oxidative phosphate pentose cycle in an organism or community that the file does not name
Subsystem of Model Exported from COBRA Toolbox (emilpaulitz/PCM), a genome-scale metabolic model of an organism or community that the file does not name. It holds 7 reactions and 13 genes.

- alpha-D-Glucose 6-phosphate <=> 2 H+, proton + beta-D-glucose 6-phosphate in the chloroplast. alpha-D-Glucose 6-phosphate ketol-isomerase (EC 5.3.1.9, 5.1.3.15), encoded by LOC102585856 or lcl_NW_006238928.1_prot_XP_006338083.1_198.
- ThPP, Thiamine pyrophosphate + 2 H+, proton + Xylulose 5-phosphate <=> Glyceraldehyde 3-phosphate + alpha,beta-Dihydroxyethyl-TPP in the chloroplast. D-xylulose-5-phosphate:thiamin diphosphate glycolaldehydetransferase; (EC 2.2.1.1), encoded by LOC102588555 or TK or lcl_NW_006238995.1_prot_XP_006345515.1_9323 or lcl_NW_006239830.1_prot_NP_001275202.1_37287.
- ThPP, Thiamine pyrophosphate + 2 H+, proton + Sedoheptulose 7-phosphate <=> D-Ribose 5-phosphate + alpha,beta-Dihydroxyethyl-TPP in the chloroplast. D-sedoheptulose-7-phosphate:thiamin diphosphate glycolaldehydetransferase (EC 2.2.1.1), encoded by LOC102588555 or TK or lcl_NW_006238995.1_prot_XP_006345515.1_9323 or lcl_NW_006239830.1_prot_NP_001275202.1_37287.
- D-Ribose 5-phosphate <=> Ribulose 5-phosphate in the chloroplast. D-ribose-5-phosphate aldose-ketose-isomerase (EC 5.3.1.6), encoded by LOC102588569.
- Ribulose 5-phosphate <=> Xylulose 5-phosphate in the chloroplast. D-Ribulose-5-phosphate 3-epimerase (EC 5.1.3.1), encoded by LOC102594969 or lcl_NW_006239421.1_prot_XP_006364582.1_33193.
- NADP+ + beta-D-glucose 6-phosphate => NADPH + H+, proton + Glucono-delta-lactone-6-phosphate in the chloroplast. beta-D-glucose-6-phosphate:NADP+ 1-oxoreductase (EC 1.1.1.49), encoded by LOC102594145 or LOC102597484 or lcl_NW_006239173.1_prot_NP_001275038.1_24535 or lcl_NW_006239259.1_prot_NP_001275072.1_28580.
- alpha-D-Glucose 6-phosphate <=> D-Fructose 6-phosphate in the chloroplast. alpha-D-Glucose 6-phosphate ketol-isomerase (EC 5.3.1.9), encoded by LOC102585856 or lcl_NW_006238928.1_prot_XP_006338083.1_198.

Genes: LOC102588569, LOC102594969, lcl_NW_006239421.1_prot_XP_006364582.1_33193, LOC102594145, LOC102597484, lcl_NW_006239173.1_prot_NP_001275038.1_24535, lcl_NW_006239259.1_prot_NP_001275072.1_28580, LOC102585856, lcl_NW_006238928.1_prot_XP_006338083.1_198, LOC102588555, TK, lcl_NW_006238995.1_prot_XP_006345515.1_9323, lcl_NW_006239830.1_prot_NP_001275202.1_37287